699186.6 (emmamglass/Bacterial_Pathogens_GENRE_Database): Folate biosynthesis
Organism: Enterococcus faecalis R712
14 reactions and 12 genes.
The model file names no subsystems; reactions are grouped by the subsystem or pathway that their identifiers have in BiGG, VMH, KEGG or MetaCyc, so a group may be only a fragment of its pathway.
Identifiers like efa:EF2928 are KEGG genes, often of other species, which seem to stand in for this genome's matching genes.

1. Folylpolyglutamate synthase (rxn30129_c), EC 6.3.2.17
   ATP + L-Glutamate + Tetrahydrofolate <-> THF-L-glutamate + ADP + Phosphate + H+  (cytosol)
   Genes: efa:EF2928

2. Tetrahydrofolyl-[Glu](n):L-glutamate gamma-ligase (ADP-forming) (rxn15454_c), EC 6.3.2.17
   ATP + L-Glutamate <-> ADP + Phosphate + THF-L-glutamate  (cytosol)
   Genes: efa:EF2928

3. Gtp 8,9-Hydrolase (rxn00302_c), EC 3.5.4.16
   H2O + GTP -> Formamidopyrimidine nucleoside triphosphate + H+  (cytosol)
   Genes: gha:NCTC10459_00851 or efa:EF3267

4. Formamidopyrimidine Nucleoside Triphosphate Amidohydrolase (rxn03419_c), EC 3.5.4.16
   H2O + Formamidopyrimidine nucleoside triphosphate <-> 2,5-Diaminopyrimidine nucleoside triphosphate + Formate + H+  (cytosol)
   Genes: gha:NCTC10459_00851 or efa:EF3267

5. 2,5-Diaminopyrimidine Nucleoside Triphosphate Mutase (rxn03421_c), EC 3.5.4.16
   2,5-Diaminopyrimidine nucleoside triphosphate <-> 2,5-Diamino-6-(5'-triphosphoryl-3',4'-trihydroxy-2'-oxopentyl)- amino-4-oxopyrimidine  (cytosol)
   Genes: gha:NCTC10459_00851 or efa:EF3267

6. 2-Amino-4-Hydroxy-6-(Erythro-1,2,3-Trihydroxypropyl) Dihydropteridine Triphosphate Hydrolase (rxn03174_c), EC 3.5.4.16
   2,5-Diamino-6-(5'-triphosphoryl-3',4'-trihydroxy-2'-oxopentyl)- amino-4-oxopyrimidine -> H2O + 7,8-Dihydroneopterin 3'-triphosphate  (cytosol)
   Genes: gha:NCTC10459_00851 or efa:EF3267

7. 2-Amino-4-Hydroxy-6-(Erythro-1,2,3-Trihydroxypropyl) Dihydropteridine Triphosphate Phosphohydrolase (Alkaline Optimum) (rxn03167_c), EC 3.1.3.1
   7,8-Dihydroneopterin 3'-triphosphate + 3 H2O -> Dihydroneopterin + 3 Phosphate + 2 H+  (cytosol)
   Genes: efd:EFD32_2553

8. Dihydroneopterin Aldolase (rxn30368_c), EC 4.1.2.25
   Dihydroneopterin <-> Glycolaldehyde + 6-hydroxymethyl dihydropterin  (cytosol)
   Genes: efa:EF3269

9. 2-amino-4-hydroxy-6-hydroxymethyldihydropteridine diphosphokinase (rxn30396_c), EC 2.7.6.3
   6-hydroxymethyl dihydropterin + ATP <-> 2-Amino-4-hydroxy-6-hydroxymethyl-7-8-dihydropteridinediphosphate + AMP + 2 H+  (cytosol)
   Genes: efi:OG1RF_12517

10. (2-amino-4-hydroxy-7,8-dihydropteridin-6-yl)methyl-diphosphate:4-aminobenzoate 2-amino-4-hydroxydihydropteridine-6-methenyltransferase (rxn30380_c), EC 2.5.1.15
   ABEE + 2-Amino-4-hydroxy-6-hydroxymethyl-7-8-dihydropteridinediphosphate -> PPi + Dihydropteroate  (cytosol)
   Genes: efa:EF3265

11. 7,8-dihydrofolate synthetase (rxn19488_c), EC 6.3.2.12, 6.3.2.17
   Dihydropteroate + ATP + L-Glutamate -> Dihydrofolate + ADP + Phosphate + H+  (cytosol)
   Genes: efa:EF2928

12. 2-Amino-4-hydroxy-6-hydroxymethyl-7,8-dihydropteridine:4- (rxn30369_c), EC 2.5.1.15
   ABEE + 6-hydroxymethyl dihydropterin <-> H2O + Dihydropteroate  (cytosol)
   Genes: efa:EF3265

13. 7-Aminomethyl-7-Carbaguanine:Nadp+ Oxidoreductase (rxn07436_c), EC 1.7.1.13
   2 NADP + Base Q <-> 7-Cyano-7-deazaguanine + 2 NADPH + 3 H+  (cytosol)
   Genes: lcj:NCTC11976_01123 or lsh:CAB17_06760

14. Molybdenum Cofactor Biosynthesis Protein 1 (rxn24829_c), EC 4.1.99.18
   H2O + GTP -> 8-amino-2,12,12-trihydroxy-4,4a,5a,6,9,10,11,11a,12,12a-decahydro-[1,3,2]dioxaphosphinino[4',5':5,6]pyrano[3,2-g]pteridine 2-oxide + PPi + H+  (cytosol)
   Genes: mtuh:I917_06110 or psor:RSJ16_11110 or efa:EF1393